MGYG000315127.gff (ParkinsonLab/ChickenGIT_modeling): peptidoglycan recycling I
Organism: an organism or community that the file does not name
4 reactions and 3 genes.

- Phosphoenolpyruvate + UDP-N-acetylglucosamine -> Phosphate + UDP-N-acetylglucosamine enolpyruvate in the cytosol. Phosphoenolpyruvate:UDP-N-acetyl-D-glucosamine 1-carboxyvinyl-transferase (EC 2.5.1.7), encoded by MGYG000315127_5_37036_35798. KEGG R00660; MetaNetX MNXR105032.
- H+ + NADH + UDP-N-acetylglucosamine enolpyruvate -> NAD + UDP-MurNAc in the cytosol. UDP-N-acetylmuramate:NADP+ oxidoreductase (EC 1.3.1.98, 1.1.1.158), encoded by MGYG000315127_9_46982_47878. MetaNetX MNXR108012.
- H+ + NADPH + UDP-N-acetylglucosamine enolpyruvate -> NADP + UDP-MurNAc in the cytosol. UDP-N-acetylmuramate:NADP+ oxidoreductase (EC 1.3.1.98, 1.1.1.158), encoded by MGYG000315127_9_46982_47878. MetaNetX MNXR105041.
- D-Glucosamine1-phosphate <-> D-Glucosamine phosphate in the cytosol. D-Glucosamine 1-phosphate 1,6-phosphomutase (EC 5.4.2.10), encoded by MGYG000315127_3_9971_11350. KEGG R02060; MetaNetX MNXR102526.

Genes: MGYG000315127_5_37036_35798, MGYG000315127_3_9971_11350, MGYG000315127_9_46982_47878